Anaplerotic Reactions in an organism or community that the file does not name
Subsystem of ic_1306 (pascalaldo/bigg_models_data), a genome-scale metabolic model of an organism or community that the file does not name. It holds 8 reactions and 10 genes.

- Isocitrate → Succinate + Glyoxylate in the cytosol. Isocitrate lyase (EC 4.1.3.1), encoded by c4972.
- Acetyl-CoA + Glyoxylate + H2O → L-Malate + H+ + CoA in the cytosol. malate synthase (EC 2.3.3.9), encoded by c4971 or c3705.
- L-Malate + NAD+ → CO2 + NADH + Pyruvate in the cytosol. malic enzyme (NAD) (EC 1.1.1.38, 1.1.1.39), encoded by c1912.
- L-Malate + NADP+ → CO2 + NADPH + Pyruvate in the cytosol. malic enzyme (NADP) (EC 1.1.1.40), encoded by c2988.
- Diphosphate + H2O → 2 Phosphate + H+ in the cytosol. inorganic diphosphatase (EC 3.6.1.1), encoded by c3311 or c5323 or c3020.
- Inorganic triphosphate + H2O → Phosphate + H+ + Diphosphate in the cytosol. inorganic triphosphatase (EC 3.6.1.25), encoded by c3020 or c3311.
- Phosphoenolpyruvate + CO2 + H2O → Phosphate + Oxaloacetate + H+ in the cytosol. phosphoenolpyruvate carboxylase (EC 4.1.1.31), encoded by c4915.
- Oxaloacetate + ATP → ADP + Phosphoenolpyruvate + CO2 in the cytosol. phosphoenolpyruvate carboxykinase (EC 4.1.1.49), encoded by c4176.

Genes: c4972, c4971, c3705, c1912, c2988, c3311, c5323, c3020, c4915, c4176